# Cardiolipin Biosynthesis CL(8:0/10:0/i-15:0/16:0) (SMP0228423)

Organism: Homo sapiens
Category: Metabolite Pathway / Metabolic

## Reactions among these elements
1. Dihydroxyacetone phosphate + NADH => Glycerol 3-phosphate + NAD; catalyst: Glycerol-3-phosphate dehydrogenase [NAD(+)], cytoplasmic (GPD1)
2. Octanoyl-CoA + Glycerol 3-phosphate => Coenzyme A + LysoPA(8:0/0:0); catalyst: Glycerol-3-phosphate acyltransferase (GPAM)

## Proteins
Glycerol-3-phosphate dehydrogenase [NAD(+)], cytoplasmic (GPD1, P21695); 1-Acyl-sn-glycerol-3-phosphate acyltransferase epsilon (AGPAT5, Q9NUQ2); Phosphatidate cytidylyltransferase 2 (CDS2, O95674); CDP-diacylglycerol--glycerol-3-phosphate 3-phosphatidyltransferase, mitochondrial (PGS1, Q32NB8); Phosphatidylglycerophosphatase and protein-tyrosine phosphatase 1 (PTPMT1, Q8WUK0); Cardiolipin synthase (CRLS1, Q9UJA2); Glycerol-3-phosphate acyltransferase

## Genes in the diagram
GPAM

## Metabolites
Coenzyme A; Cytidine monophosphate; Cytidine triphosphate; Decanoyl-CoA; Dihydroxyacetone phosphate; Glycerol 3-phosphate; Hydrogen Ion; LysoPA(8:0/0:0); NAD; NADH; Octanoyl-CoA; PA(8:0/10:0); PG(16:0/16:0); Phosphate; Pyrophosphate; Water

## Summary
Cardiolipin (CL) is an important component of the inner mitochondrial membrane where it constitutes about 20% of the total lipid composition. It is essential for the optimal function of numerous enzymes that are involved in mitochondrial energy metabolism (Wikipedia). Cardiolipin biosynthesis occurs mainly in the mitochondria, but there also exists an alternative synthesis route for CDP-diacylglycerol that takes place in the endoplasmic reticulum. This second route may supplement this pathway. All membrane-localized enzymes are coloured dark green in the image. First, dihydroxyacetone phosphate (or glycerone phosphate) from glycolysis is used by the cytosolic enzyme glycerol-3-phosphate dehydrogenase [NAD(+)] to synthesize sn-glycerol 3-phosphate. Second, the mitochondrial outer membrane enzyme glycerol-3-phosphate acyltransferase esterifies an acyl-group to the sn-1 position of sn-glycerol 3-phosphate to form 1-acyl-sn-glycerol 3-phosphate (lysophosphatidic acid or LPA). Third, the enzyme 1-acyl-sn-glycerol-3-phosphate acyltransferase converts LPA into phosphatidic acid (PA or 1,2-diacyl-sn-glycerol 3-phosphate) by esterifying an acyl-group to the sn-2 position of the glycerol backbone. PA is then transferred to the inner mitochondrial membrane to continue cardiolipin synthesis. Fourth, magnesium-dependent phosphatidate cytidylyltransferase catalyzes the conversion of PA into CDP-diacylglycerol. Fifth, CDP-diacylglycerol--glycerol-3-phosphate 3-phosphatidyltransferase synthesizes phosphatidylglycerophosphate (PGP). Sixth, phosphatidylglycerophosphatase and protein-tyrosine phosphatase dephosphorylates PGP to form phosphatidylglycerol (PG). Last, cardiolipin synthase catalyzes the synthesis of cardiolipin by transferring a phosphatidyl group from a second CDP-diacylglycerol to PG. It requires a divalent metal cation cofactor.

## References
PMID 16678169, PMID 21173190, PMID 22409430, PMID 16460752, PMID 24549054, PMID 7772607, PMID 14702039, PMID 17974005